Saccha (anicetdji/metabolic-modelling), a genome-scale metabolic model of Escherichia coli str. K-12 substr. MG1655: subsystems with one or two reactions
The model file names no subsystems; reactions are grouped by the subsystem or pathway that their identifiers have in BiGG, VMH, KEGG or MetaCyc, so a group may be only a fragment of its pathway.

Benzoate degradation
1. 3-oxoadipyl-CoA thiolase (3OXCOAT), EC 2.3.1.16, 2.3.1.174
   Coenzyme A + 3-Oxoadipyl-CoA → Acetyl-CoA + Succinyl-CoA  (cytosol)
   Genes: paaJ [b1397]

Alternate Carbon
1. Aconitate isomerase (spontaneous) (ACONIs), EC 5.3.3.7
   Trans-Aconitate ⇌ Cis-Aconitate  (cytosol)
   Genes: none (spontaneous)
2. Trans-aconitate methyltransferase (ACONMT), EC 2.1.1.144
   Trans-Aconitate + S-Adenosyl-L-methionine → E-3-carboxy-2-pentenedioate 6-methyl ester + S-Adenosyl-L-homocysteine  (cytosol)
   Genes: tam [b1519]

Riboflavin metabolism
1. Acid phosphatase (FMN) (ACP1_FMN), EC 3.1.3.102, 3.1.3.2
   FMN + H2O → Phosphate + Riboflavin  (cytosol)
   Genes: yigB [b3812] or cof [b0446] or ybjI [b0844]

Glycine, serine and threonine metabolism
1. Betaine-aldehyde dehydrogenase (BETALDHx), EC 1.2.1.8
   Betaine aldehyde + H2O + Nicotinamide adenine dinucleotide → Glycine betaine + 2 H+ + Nicotinamide adenine dinucleotide - reduced  (cytosol)
   Genes: betB [b0312]

Alternate Carbon and Nitrogen source, Amines and Polyamines Metabolism
1. Betaine-aldehyde dehydrogenase (BETALDHy), EC 1.2.1.8
   Betaine aldehyde + H2O + Nicotinamide adenine dinucleotide phosphate → Glycine betaine + 2 H+ + Nicotinamide adenine dinucleotide phosphate - reduced  (cytosol)
   Genes: betB [b0312]

ROS Detoxification
1. Catalase (CAT), EC 1.11.1.21, 1.11.1.6
   2 Hydrogen peroxide → 2 H2O + O2  (cytosol)
   Genes: katE [b1732] or katG [b3942]
2. Superoxide dismutase (SPODM), EC 1.15.1.1
   2 H+ + 2 Superoxide anion → Hydrogen peroxide + O2  (cytosol)
   Genes: sodA [b3908] or sodB [b1656]

Other Amino Acid Metabolism
1. Choline dehydrogenase (CHOLD), EC 1.1.1, 1.1.1.1
   Choline + Nicotinamide adenine dinucleotide → Betaine aldehyde + H+ + Nicotinamide adenine dinucleotide - reduced  (cytosol)
   Genes: betA [b0311]

Sulfite metabolism
1. Cyanide sulfurtransferase (CYANST), EC 2.8.1.1
   Hydrogen cyanide + Thiosulfate → H+ + Sulfite + Thiocyanate  (cytosol)
   Genes: glpE [b3425] or ygaP [b2668] or sseA [b2521]

Transport
1. DsbA protein reoxidation reaction (aerobic) (DSBAO1)
   Periplasmic protein disulfide isomerase I (reduced) [periplasm] + Ubiquinone-8 [cytosol] → Periplasmic protein disulfide isomerase I (oxidized) [periplasm] + Ubiquinol-8 [cytosol]
   Genes: dsbB [b1185] and dsbA [b3860]
2. DsbA protein reoxidation reaction (anaerobic) (DSBAO2)
   Periplasmic protein disulfide isomerase I (reduced) [periplasm] + Menaquinone 8 [cytosol] → Periplasmic protein disulfide isomerase I (oxidized) [periplasm] + Menaquinol 8 [cytosol]
   Genes: dsbB [b1185] and dsbA [b3860]

Iron uptake and metabolism
1. Flavodoxin reductase (NADPH) (FLDR2)
   2 Flavodoxin semi oxidized + Nicotinamide adenine dinucleotide phosphate - reduced → 2 Flavodoxin reduced + H+ + Nicotinamide adenine dinucleotide phosphate  (cytosol)
   Genes: (fpr [b3924] and fldB [b2895]) or (fpr [b3924] and fldA [b0684])

Glutathione metabolism
1. Glutathione peridoxase (GTHPi), EC 1.11.1.9
   2 Reduced glutathione + Hydrogen peroxide → Oxidized glutathione + 2 H2O  (cytosol)
   Genes: btuE [b1710]

Butanoate metabolism
1. HCO3 equilibration reaction (HCO3E), EC 4.2.1.1
   CO2 + H2O ⇌ H+ + Bicarbonate  (cytosol)
   Genes: can [b0126] or cynT [b0339]

Selenoamino acid metabolism
1. Selenophosphate synthase (SELNPS), EC 2.7.9.3
   ATP + H2O + Selenide → AMP + Phosphate + Selenophosphate  (cytosol)
   Genes: selD [b1764]

Cofactor and Prosthetic Group Metabolism
1. Hydrogen peroxide reductase (thioredoxin) (THIORDXi), EC 1.11.1.15, 1.11.1.16
   Hydrogen peroxide + Reduced thioredoxin → 2 H2O + Oxidized thioredoxin  (cytosol)
   Genes: (trxA [b3781] and bcp [b2480]) or btuE [b1710] or (trxC [b2582] and bcp [b2480])

Nucleotides and nucleic acids
1. Uricase (URIC), EC 1.7.3.3
   2 H2O + O2 + Urate → Allantoin + CO2 + Hydrogen peroxide  (cytosol)